One subsystem of Path2Models BMID000000140637, a genome-scale metabolic model of Flavobacterium johnsoniae (strain ATCC 17061 / DSM 2064 / UW101): 2 reactions and 1 gene.
The model assigns no subsystems; reactions are grouped by the KEGG pathway of their KEGG reaction, so a group may be only a fragment of its pathway. Arrows are two-way because the pipeline did not curate directions.

reaction | equation | compartment | EC | gene rule | PMID
farnesyl-diphosphate:farnesyl-diphosphate farnesyltransferase | 2 Farnesyl diphosphate <-> diphosphate(3-) + presqualene diphosphate | intracellular | 2.5.1.-, 2.5.1.103, 2.5.1.21, 2.5.1.96 | MetaCyc_GIXN_67_MONOMER | -
presqualene-diphosphate diphosphate-lyase (reducing, squalene-forming) | H(+) + presqualene diphosphate + NADPH <-> diphosphate(3-) + squalene + NADP(+) | intracellular | 1.3.1.-, 1.3.1.96, 2.5.1.21 | MetaCyc_GIXN_67_MONOMER | -

Subsystem: Sesquiterpenoid and triterpenoid biosynthesis